Arginine and proline metabolism in Nostoc sp. (strain PCC 7120 / UTEX 2576)
Subsystem of Path2Models BMID000000140330, a genome-scale metabolic model of Nostoc sp. (strain PCC 7120 / UTEX 2576). It holds 41 reactions and 34 genes.
The model assigns no subsystems; reactions are grouped by the KEGG pathway of their KEGG reaction, so a group may be only a fragment of its pathway. Arrows are two-way because the pipeline did not curate directions.

1. 2-(Nomega-L-arginino)succinate arginine-lyase (fumarate-forming), EC 4.3.2.1
   L-argininium(1+) + fumarate(2-) <-> (N(omega)-L-arginino)succinate(1-)  (intracellular)
   Genes: alr3887

2. L-Citrulline:L-aspartate ligase (AMP-forming), EC 6.3.4.5
   H(+) + diphosphate(3-) + AMP + (N(omega)-L-arginino)succinate(1-) <-> L-citrulline zwitterion + ATP + L-aspartate(1-)  (intracellular)
   Genes: alr4798

3. Carbamoyl-phosphate:L-ornithine carbamoyltransferase, EC 2.1.3.3
   H(+) + L-citrulline zwitterion + phosphate <-> L-ornithinium(1+) + carbamoyl phosphate(2-)  (intracellular)
   Genes: alr4907

4. N2-Acetyl-L-ornithine:L-glutamate N-acetyltransferase, EC 2.3.1.35
   L-ornithinium(1+) + N-acetyl-L-glutamate(2-) <-> N(2)-acetyl-L-ornithine zwitterion + L-glutamate  (intracellular)
   Genes: alr2073 or alr4235

5. N2-Acetyl-L-ornithine:2-oxoglutarate aminotransferase, EC 2.6.1.11
   2-oxoglutarate + N(2)-acetyl-L-ornithine zwitterion <-> 2-acetamido-5-oxopentanoate + L-glutamate  (intracellular)
   Genes: all2340 or alr1080

6. N-acetyl-L-glutamate-5-semialdehyde:NADP+ 5-oxidoreductase (phosphrylating), EC 1.2.1.38
   H(+) + N-acetyl-L-gamma-glutamyl phosphate(3-) + NADPH <-> 2-acetamido-5-oxopentanoate + NADP(+) + phosphate  (intracellular)
   Genes: all2498 or alr3537

7. L-Glutamate:NADP+ oxidoreductase (deaminating), EC 1.4.1.13, 1.4.1.2, 1.4.1.3, 1.4.1.4
   H2O + NADP(+) + L-glutamate <-> H(+) + NH4(+) + 2-oxoglutarate + NADPH  (intracellular)
   Genes: alr4255 or alr4853

8. L-erythro-4-hydroxyglutamate:2-oxoglutarate aminotransferase, EC 2.6.1.1, 2.6.1.23
   2-oxoglutarate + 4-hydroxy-L-glutamate(1-) <-> L-glutamate + D-4-hydroxy-2-oxoglutarate  (intracellular)
   Genes: alr4853

9. D-4-Hydroxy-2-oxoglutarate glyoxylate-lyase, EC 4.1.1.3, 4.1.2.14, 4.1.3.16
   pyruvate + glyoxylate <-> D-4-hydroxy-2-oxoglutarate  (intracellular)
   Genes: all4771

10. D-Aspartate:2-oxoglutarate aminotransferase, EC 2.6.1.21
   4-hydroxy-L-glutamate(1-) + oxaloacetate <-> D-4-hydroxy-2-oxoglutarate + D-aspartate(1-)  (intracellular)
   Genes: alr4853

11. L-Glutamate:ammonia ligase (ADP-forming), EC 6.3.1.2
   H(+) + L-glutamine zwitterion + ADP + phosphate <-> NH4(+) + ATP + L-glutamate  (intracellular)
   Genes: alr2328 or all2934 or all4774

12. L-Glutamine amidohydrolase, EC 1.4.1.13, 1.4.7.1, 3.5.1.2, 3.5.1.38, 4.3.3.6, 6.3.5.4, 6.3.5.5
   H2O + L-glutamine zwitterion <-> NH4(+) + L-glutamate  (intracellular)
   Genes: all2934 or all4774 or alr2328

13. (S)-1-pyrroline-5-carboxylate:NAD+ oxidoreductase, EC 1.5.1.-, 1.5.1.12
   2 H2O + (S)-1-pyrroline-5-carboxylate + NAD(+) <-> H(+) + NADH(2-) + L-glutamate  (intracellular)
   Genes: alr0540

14. (S)-1-pyrroline-5-carboxylate:NADP+ oxidoreductase, EC 1.5.1.12
   2 H2O + (S)-1-pyrroline-5-carboxylate + NADP(+) <-> H(+) + NADPH + L-glutamate  (intracellular)
   Genes: alr0540

15. acetyl-CoA:L-glutamate N-acetyltransferase, EC 2.1.4.1, 2.3.1.1
   H(+) + CoA + N-acetyl-L-glutamate(2-) <-> acetyl-CoA(4-) + L-glutamate  (intracellular)
   Genes: alr2073 or alr4235

16. L-Glutamate 5-semialdehyde:NAD+ oxidoreductase, EC 1.5.1.12
   H2O + L-glutamic 5-semialdehyde zwitterion + NAD(+) <-> 2 H(+) + NADH(2-) + L-glutamate  (intracellular)
   Genes: alr0540

17. ATP:L-glutamate 5-phosphotransferase, EC 2.7.2.11
   ATP + L-glutamate <-> L-gamma-glutamyl phosphate(2-) + ADP  (intracellular)
   Genes: alr3103

18. L-glutamate-5-semialdehyde:NADP+ 5-oxidoreductase (phosphorylating), EC 1.2.1.41
   H(+) + L-gamma-glutamyl phosphate(2-) + NADPH <-> L-glutamic 5-semialdehyde zwitterion + NADP(+) + phosphate  (intracellular)
   Genes: all2166 or alr3995

19. L-Proline:NADP+ 5-oxidoreductase, EC 1.5.1.2
   2 H(+) + (S)-1-pyrroline-5-carboxylate + NADPH <-> L-proline + NADP(+)  (intracellular)
   Genes: alr0488 or alr0540

20. trans-4-Hydroxy-L-proline:NADP+ 5-oxidoreductase, EC 1.5.1.12, 1.5.1.2
   H(+) + H(+) + NADPH + 1-pyrroline-3-hydroxy-5-carboxylate <-> NADP(+) + trans-4-hydroxy-L-proline zwitterion  (intracellular)
   Genes: alr0488

21. trans-4-Hydroxy-L-proline:NAD+ 5-oxidoreductase, EC 1.5.1.12, 1.5.1.2
   H(+) + H(+) + NADH(2-) + 1-pyrroline-3-hydroxy-5-carboxylate <-> NAD(+) + trans-4-hydroxy-L-proline zwitterion  (intracellular)
   Genes: alr0488

22. trans-4-Hydroxy-L-proline:(acceptor) oxidoreductase, EC 1.5.-.-, 1.5.1.12, 1.5.99.8
   H(+) + FADH2 + 1-pyrroline-3-hydroxy-5-carboxylate <-> trans-4-hydroxy-L-proline zwitterion + FAD  (intracellular)
   Genes: alr0488

23. L-Proline:NAD+ 5-oxidoreductase, EC 1.5.1.2, 1.5.99.8
   H(+) + H(+) + NADH(2-) + (S)-1-pyrroline-5-carboxylate <-> L-proline + NAD(+)  (intracellular)
   Genes: alr0488 or alr0540

24. L-1-Pyrroline-3-hydroxy-5-carboxylate:NAD+ oxidoreductase, EC 1.5.1.-, 1.5.1.12
   2 H2O + NAD(+) + 1-pyrroline-3-hydroxy-5-carboxylate <-> H(+) + NADH(2-) + 4-hydroxy-L-glutamate(1-)  (intracellular)
   Genes: alr0540

25. L-1-Pyrroline-3-hydroxy-5-carboxylate:NADP+ oxidoreductase, EC 1.5.1.12
   2 H2O + NADP(+) + 1-pyrroline-3-hydroxy-5-carboxylate <-> H(+) + 4-hydroxy-L-glutamate(1-) + NADPH  (intracellular)
   Genes: alr0540

26. L-erythro-4-Hydroxyglutamate:NAD+ oxidoreductase, EC 1.5.1.12, 1.5.99.8
   H2O + L-4-hydroxyglutamate semialdehyde + NAD(+) <-> 2 H(+) + NADH(2-) + 4-hydroxy-L-glutamate(1-)  (intracellular)
   Genes: alr0540

27. 4-aminobutanal:NAD+ 1-oxidoreductase, EC 1.2.1.-, 1.2.1.19, 1.2.1.3
   H2O + 4-ammoniobutanal + NAD(+) <-> 2 H(+) + NADH(2-) + 4-aminobutanoate  (intracellular)
   Genes: alr3672 or alr3771

28. 4-Aminobutyraldehyde:NAD+ oxidoreductase, EC 1.2.1.3
   H2O + 4-ammoniobutanal + NADP(+) <-> 2 H(+) + 4-aminobutanoate + NADPH  (intracellular)
   Genes: alr3672 or alr3771

29. N4-Acetylaminobutanal:NAD+ oxidoreductase, EC 1.2.1.3
   2 H(+) + NADH(2-) + 4-acetamidobutanoate <-> 4-acetamidobutanal + H2O + NAD(+)  (intracellular)
   Genes: alr3672 or alr3771

30. L-glutamate:NAD+ oxidoreductase (deaminating), EC 1.4.1.2, 1.4.1.3, 1.4.1.4
   H2O + NAD(+) + L-glutamate <-> H(+) + NADH(2-) + NH4(+) + 2-oxoglutarate  (intracellular)
   Genes: alr4255 or alr4853

31. Urea amidohydrolase, EC 3.5.1.5
   2 H(+) + urea + H2O <-> CO(2) + 2 NH4(+)  (intracellular)
   Genes: alr3667 or alr3668 or alr3670

32. L-arginine carboxy-lyase (agmatine-forming), EC 4.1.1.19
   H(+) + L-argininium(1+) <-> CO(2) + agmatinium(2+)  (intracellular)
   Genes: all3401

33. Agmatine amidinohydrolase, EC 3.5.3.11
   H2O + agmatinium(2+) <-> urea + putrescine  (intracellular)
   Genes: alr2310

34. 4-Guanidinobutanamide amidohydrolase, EC 3.5.1.4
   H2O + 4-guanidiniumylbutanamide(1+) <-> 4-guanidinobutanoic acid zwitterion + NH4(+)  (intracellular)
   Genes: all1235 or all7525

35. Creatinine iminohydrolase, EC 3.5.4.1, 3.5.4.21
   H(+) + creatinine + H2O <-> NH4(+) + N-methylhydantoin  (intracellular)
   Genes: all3284

36. N-Methylimidazolidine-2,4-dione amidohydrolase (ATP-hydrolysing), EC 3.5.2.14
   2 H(+) + N-carbamoylsarcosinate + ADP + phosphate <-> N-methylhydantoin + 2 H2O + ATP  (intracellular)
   Genes: all4969

37. L-proline:(acceptor) oxidoreductase, EC 1.5.99.8
   H(+) + AH2 + (S)-1-pyrroline-5-carboxylate <-> L-proline + an oxidized electron acceptor  (intracellular)
   Genes: alr0540 or alr0488

38. R00135, EC 3.4.11.5
   H2O + a peptide <-> L-proline + a peptide  (intracellular)
   Genes: alr1270

39. N2-Acetyl-L-ornithine amidohydrolase, EC 3.5.1.14, 3.5.1.16
   H2O + N(2)-acetyl-L-ornithine zwitterion <-> L-ornithinium(1+) + acetate  (intracellular)
   Genes: alr2073 or alr4235

40. ATP:N-acetyl-L-glutamate 5-phosphotransferase, EC 2.7.2.8
   ATP + N-acetyl-L-glutamate(2-) <-> N-acetyl-L-gamma-glutamyl phosphate(3-) + ADP  (intracellular)
   Genes: alr1245

41. Creatinine amidohydrolase, EC 3.5.2.10
   creatinine + H2O <-> creatine zwitterion  (intracellular)
   Genes: alr1374

Genes: alr3667, alr3668, alr3670, alr4798, alr3887, alr4255, alr4853, alr2328, all2934, all4774, alr0540, alr4907, alr2073, alr4235, alr1245, all2498, alr3537, all2340, alr1080, alr0488, alr1270, all4771, all4969, all1235, all7525, all3401, alr2310, alr3103, all2166, alr3995, alr3672, alr3771, alr1374, all3284